One subsystem of Path2Models BMID000000141133, a genome-scale metabolic model of Nitrosococcus halophilus (strain Nc4): 18 reactions and 17 genes.
The model assigns no subsystems; reactions are grouped by the KEGG pathway of their KEGG reaction, so a group may be only a fragment of its pathway. Arrows are two-way because the pipeline did not curate directions.

1. Biotinyl-5'-AMP:apo-[carboxylase] ligase (AMP-forming), EC 6.3.4.10, 6.3.4.11, 6.3.4.15, 6.3.4.9
   H(+) + AMP + Holo-[carboxylase] ⇌ biotinyl-5'-AMP + Apo-[carboxylase]  (intracellular)
   Genes: Nhal_2646
   KEGG R05145

2. biotin:CoA ligase (AMP-forming), EC 6.2.1.11, 6.3.4.10, 6.3.4.11, 6.3.4.15, 6.3.4.9
   H(+) + ATP + biotin ⇌ diphosphate(3-) + biotinyl-5'-AMP  (intracellular)
   Genes: Nhal_2646
   KEGG R01074

3. 6-Carboxyhyxanoate:CoA ligase (AMP-forming), EC 6.2.1.14
   diphosphate(3-) + AMP + pimeloyl-CoA(5-) ⇌ CoA + pimelate(2-) + ATP  (intracellular)
   Genes: MetaCyc_GHH2_773_MONOMER
   KEGG R03209

4. 7,8-Diaminononanoate:carbon-dioxide cyclo-ligase, EC 6.3.3.3
   3 H(+) + dethiobiotin(1-) + ADP + phosphate ⇌ 7,8-diaminononanoate cation + CO(2) + ATP  (intracellular)
   Genes: Nhal_0768 or MetaCyc_GHH2_776_MONOMER
   KEGG R03182

5. 6-Carboxyhexanoyl-CoA:L-alanine C-carboxyhexanoyltransferase (decarboxylating), EC 2.3.1.47
   H(+) + L-alanine zwitterion + pimeloyl-CoA(5-) ⇌ 8-amino-7-oxononanoic acid zwitterion + CoA + CO(2)  (intracellular)
   Genes: Nhal_0765 or MetaCyc_GHH2_773_MONOMER
   KEGG R03210

6. S-Adenosyl-L-methionine:8-amino-7-oxononanoate aminotransferase, EC 2.6.1.62
   8-amino-7-oxononanoic acid zwitterion + S-adenosyl-L-methionine ⇌ 7,8-diaminononanoate cation + S-adenosyl-4-methylthio-2-oxobutanoate  (intracellular)
   Genes: Nhal_3353 or MetaCyc_GHH2_3400_MONOMER
   KEGG R03231

7. RXN-11484.c, EC 2.3.1.47
   8-amino-7-oxononanoic acid zwitterion + CO(2) + holo-[acyl-carrier protein] ⇌ Pimelyl-[acyl-carrier protein] + L-alanine zwitterion  (intracellular)
   Genes: Nhal_0765
   KEGG R10124

8. pimelyl-[acyl-carrier protein] methyl ester hydrolase, EC 3.1.1.85
   Pimelyl-[acyl-carrier protein] + methanol ⇌ Pimelyl-[acyl-carrier protein] methyl ester + H2O  (intracellular)
   Genes: Nhal_0766
   KEGG R09725

9. pimelyl-[acyl-carrier protein]-methyl-ester:NADP+ oxidoreductase, EC 1.3.1.10
   H(+) + NADPH + Enoylpimeloyl-[acp] methyl ester ⇌ Pimelyl-[acyl-carrier protein] methyl ester + NADP(+)  (intracellular)
   Genes: Nhal_0797
   KEGG R10122

10. 3-hydroxyglutaryl-[acp]-methyl-ester:NADP+ oxidoreductase, EC 1.1.1.100
   H(+) + NADPH + 3-Ketoglutaryl-[acp] methyl ester ⇌ NADP(+) + 3-Hydroxyglutaryl-[acp] methyl ester  (intracellular)
   Genes: Nhal_1378 or Nhal_3117 or Nhal_3411
   KEGG R10116

11. 3-hydroxyglutaryl-[acp]-methyl-ester hydro-lyase, EC 4.2.1.59
   H2O + Enoylglutaryl-[acp] methyl ester ⇌ 3-Hydroxyglutaryl-[acp] methyl ester  (intracellular)
   Genes: Nhal_2462
   KEGG R10117

12. glutaryl-[acp]-methyl-ester:NADP+ oxidoreductase, EC 1.3.1.10
   H(+) + NADPH + Enoylglutaryl-[acp] methyl ester ⇌ NADP(+) + Glutaryl-[acp] methyl ester  (intracellular)
   Genes: Nhal_0797
   KEGG R10118

13. glutaryl-[acp]-methyl-ester:malonyl-[acyl-carrier protein] C-acyltransferase (decarboxylating), EC 2.3.1.179, 2.3.1.41
   CO(2) + holo-[acyl-carrier protein] + 3-Ketopimeloyl-[acp] methyl ester ⇌ carboxyacetyl-[acyl-carrier protein] + Glutaryl-[acp] methyl ester  (intracellular)
   Genes: Nhal_2719 or Nhal_3119
   KEGG R10119

14. S-adenosyl-L-methionine:malonyl-CoA O-methyltransferase, EC 2.1.1.197
   H(+) + S-adenosyl-L-homocysteine + Malonyl-[acp] methyl ester ⇌ S-adenosyl-L-methionine + carboxyacetyl-[acyl-carrier protein]  (intracellular)
   Genes: Nhal_0767
   KEGG R09543

15. dethiobiotin:sulfur sulfurtransferase, EC 2.8.1.6
   2 H(+) + dethiobiotin(1-) + 2 S-adenosyl-L-methionine + 2 e(-) + a sulfur acceptor ⇌ biotin + 2 5'-deoxyadenosine + 2 L-methionine zwitterion  (intracellular)
   Genes: Nhal_0764
   KEGG R01078

16. malonyl-[acyl-carrier protein]-methyl-ester:malonyl-[acyl-carrier protein] C-acyltransferase, EC 2.3.1.179, 2.3.1.41
   CO(2) + holo-[acyl-carrier protein] + 3-Ketoglutaryl-[acp] methyl ester ⇌ carboxyacetyl-[acyl-carrier protein] + Malonyl-[acp] methyl ester  (intracellular)
   Genes: Nhal_2719 or Nhal_3119
   KEGG R10115

17. 3-hydroxypimeloyl-[acp]-methyl-ester:NADP+ oxidoreductase, EC 1.1.1.100
   H(+) + NADPH + 3-Ketopimeloyl-[acp] methyl ester ⇌ NADP(+) + 3-Hydroxypimeloyl-[acp] methyl ester  (intracellular)
   Genes: Nhal_1378 or Nhal_3117 or Nhal_3411
   KEGG R10120

18. 3-hydroxypimeloyl-[acp]-methyl-ester hydro-lyase, EC 4.2.1.59
   H2O + Enoylpimeloyl-[acp] methyl ester ⇌ 3-Hydroxypimeloyl-[acp] methyl ester  (intracellular)
   Genes: Nhal_2462
   KEGG R10121

Subsystem: Biotin metabolism